Valine, leucine, and isoleucine metabolism in Brachybacterium paraconglomeratum LC44
Subsystem of AGORA 1.03 Brachybacterium paraconglomeratum LC44, a genome-scale metabolic model of Brachybacterium paraconglomeratum LC44. It holds 40 reactions and 34 genes.

1. dihydroxy-acid dehydratase (2,3-dihydroxy-3-methylbutanoate) (DHAD1), EC 4.2.1.9
   (R)-2,3-Dihydroxy-3-methylbutanoate → 3-methyl-2-oxobutanoate + H2O  (cytosol)
   Genes: 1064537.3.peg.1851 or 1064537.3.peg.3227

2. Branched-chain alpha-keto acid dehydrogenase, E1 component, beta subunit (EC 1.2.4.4) (3MOBDC2)
   3-methyl-2-oxobutanoate + H+ + Thiamine diphosphate → 2-Methyl-1-hydroxypropyl-TPP + CO2  (cytosol)
   Genes: unknown gene and g.23654.CDS.2018

3. LPAMMPT
   2-Methyl-1-hydroxypropyl-TPP + lipoamide ⇌ S-(2-Methylpropanoyl)-dihydrolipoamide + Thiamine diphosphate  (cytosol)
   Genes: unknown gene and g.23654.CDS.2018

4. 2-methylpropanoyl-coa[c]:enzyme N6-(dihydrolipoyl)lysine (DHLCOALT)
   dihydrolipoamide + isobutyryl-CoA(4-) ⇌ S-(2-Methylpropanoyl)-dihydrolipoamide + CoA  (cytosol)
   Genes: g.23654.CDS.2469

5. 3 methyl 2 oxopentanoate decarboxylase (3MOPDC2)
   3-methyl-2-oxopentanoate + H+ + Thiamine diphosphate → 2-Methyl-1-hydroxybutyl-TPP + CO2  (cytosol)
   Genes: unknown gene and g.23654.CDS.2018

6. LPAMMBT2
   2-Methyl-1-hydroxybutyl-TPP + lipoamide ⇌ S-(2-Methylbutanoyl)-dihydrolipoamide + Thiamine diphosphate  (cytosol)
   Genes: unknown gene and g.23654.CDS.2018

7. (S)-2-methylbutanoyl-CoA:enzyme N6-(dihydrolipoyl)lysine S-(2-methylbutanoyl)transferase (2MEBCOADH)
   2-methylbutanoyl-CoA(4-) + dihydrolipoamide ⇌ S-(2-Methylbutanoyl)-dihydrolipoamide + CoA  (cytosol)
   Genes: g.23654.CDS.2469

8. 3-methylbutanoyl-CoA:enzyme N6-(dihydrolipoyl)lysine (3MEBCOADH)
   dihydrolipoamide + Isovaleryl-CoA ⇌ S-(2-Methylbutanoyl)-dihydrolipoamide + CoA  (cytosol)
   Genes: g.23654.CDS.2469

9. 4-methyl-2-oxopentanoate decarboxylase (4MOPDC2)
   4-methyl-2-oxopentanoate + H+ + Thiamine diphosphate → 3-Methyl-1-hydroxybutyl-TPP + CO2  (cytosol)
   Genes: g.23654.CDS.2018 and unknown gene

10. LPAMMBT
   3-Methyl-1-hydroxybutyl-TPP + lipoamide ⇌ S-(3-Methylbutanoyl)-dihydrolipoamide + Thiamine diphosphate  (cytosol)
   Genes: g.23654.CDS.2018 and unknown gene

11. (S)-2-Aceto-2-hydroxybutanoate pyruvate-lyase (carboxylating) (ACHBPL)
   2-Oxobutanoate + Hydroxy ethyl Thiamin diphosphate ⇌ (S)-2-Aceto-2-hydroxybutanoate + Thiamine diphosphate  (cytosol)
   Genes: 1064537.3.peg.3222 or 1064537.3.peg.3223

12. (S)-2-Aceto-2-hydroxybutanoate isomerase (2AHBUTI)
   (S)-2-Aceto-2-hydroxybutanoate ⇌ (R)-3-Hydroxy-3-methyl-2-oxopentanoate  (cytosol)
   Genes: g.23654.CDS.3281 or g.23654.CDS.3281

13. (R)-2,3-Dihydroxy-3-methylpentanoate:NADP+ oxidoreductase (23DHMPO)
   (R)-2,3-Dihydroxy-3-methylpentanoate + NADP+ ⇌ (R)-3-Hydroxy-3-methyl-2-oxopentanoate + H+ + NADPH  (cytosol)
   Genes: g.23654.CDS.3281 or g.23654.CDS.3281

14. ketol-acid reductoisomerase (2-Acetolactate) (KARA2), EC 1.1.1.86
   (S)-2-Aceto-2-hydroxybutanoate + H+ + NADPH ⇌ (R)-2,3-Dihydroxy-3-methylpentanoate + NADP+  (cytosol)
   Genes: 1064537.3.peg.3221

15. Dihydroxy-acid dehydratase (2,3-dihydroxy-3-methylpentanoate) (DHAD2), EC 4.2.1.9
   (R)-2,3-Dihydroxy-3-methylpentanoate → 3-methyl-2-oxopentanoate + H2O  (cytosol)
   Genes: 1064537.3.peg.1851 or 1064537.3.peg.3227

16. Isoleucine Transaminase (ILETA), EC 2.6.1.42
   2-Oxoglutarate + L-isoleucine ⇌ 3-methyl-2-oxopentanoate + L-glutamate(1-)  (cytosol)
   Genes: 1064537.3.peg.3216

17. 2-oxoisovalerate dehydrogenase (acylating; 3-methyl-2-oxopentanoate) (OIVD3), EC 1.2.1, 1.2.1.25
   3-methyl-2-oxopentanoate + CoA + NAD+ → 2-methylbutanoyl-CoA(4-) + CO2 + NADH  (cytosol)

18. (S)-2-methylbutanoyl-CoA:oxygen 2,3-oxidoreductase (ACOAD20), EC 1.3.99.2
   2 2-methylbutanoyl-CoA(4-) + O2 → 2 2-methylcrotonoyl-CoA(4-) + 2 H2O  (cytosol)
   Genes: g.23654.CDS.2164 or g.23654.CDS.300

19. Leucine Transaminase (LEUTA), EC 2.6.1.42, 2.6.1.6, 2.6.1.67
   2-Oxoglutarate + L-leucine ⇌ 4-methyl-2-oxopentanoate + L-glutamate(1-)  (cytosol)
   Genes: 1064537.3.peg.3216

20. 2-oxoisovalerate dehydrogenase (acylating; 4-methyl-2-oxopentaoate) (OIVD1r), EC 1.2.1, 1.2.1.25
   4-methyl-2-oxopentanoate + CoA + NAD+ ⇌ CO2 + Isovaleryl-CoA + NADH  (cytosol)

21. 3-Methylbutanoyl-CoA:(acceptor) 2,3-oxidoreductase (ACOAD8)
   FAD + Isovaleryl-CoA ⇌ 3-methylbut-2-enoyl-CoA(4-) + FADH2  (cytosol)
   Genes: g.23654.CDS.2167

22. Methylcrotonyl-CoA carboxylase (MCCCr)
   3-methylbut-2-enoyl-CoA(4-) + ATP + Bicarbonate ⇌ trans-3-methylglutaconyl-CoA(5-) + ADP + H+ + phosphate  (cytosol)
   Genes: g.23654.CDS.2338 or (g.23654.CDS.2436 and unknown gene)

23. Valine Transaminase (VALTA), EC 2.6.1.42, 2.6.1.6
   2-Oxoglutarate + L-valine ⇌ 3-methyl-2-oxobutanoate + L-glutamate(1-)  (cytosol)
   Genes: 1064537.3.peg.3216

24. 3-methyl-2-oxobutanoate synthase (3MOBS)
   3-Carboxy-3-hydroxy-4-methylpentanoate + CoA + H+ ⇌ 3-methyl-2-oxobutanoate + Acetyl-CoA + H2O  (cytosol)
   Genes: 1064537.3.peg.2612

25. 2-oxoisovalerate dehydrogenase (acylating; 3-methyl-2-oxobutanoate) (OIVD2), EC 1.2.1.25
   3-methyl-2-oxobutanoate + CoA + NAD+ → CO2 + isobutyryl-CoA(4-) + NADH  (cytosol)

26. acyl-CoA dehydrogenase (Isobutiryl-CoA) (ACOADH2), EC 1.3.99.2
   2 isobutyryl-CoA(4-) + O2 → 2 2-Methylprop-2-enoyl-CoA + 2 H2O  (cytosol)
   Genes: g.23654.CDS.300

27. citramalate synthase (CITRAMALS)
   Acetyl-CoA + H2O + pyruvate → (R)-2-Methylmalate + CoA + H+  (cytosol)
   Genes: 1064537.3.peg.3215

28. pyruvatethiamin diphosphate acetaldehydetransferase (ACLS_a)
   H+ + pyruvate + Thiamine diphosphate → CO2 + Hydroxy ethyl Thiamin diphosphate  (cytosol)
   Genes: 1064537.3.peg.3222 or 1064537.3.peg.3223

29. 2-Acetolactate pyruvate-lyase (carboxylating) (ACLS_b), EC 2.2.1.6
   (S)-2-Acetolactate + Thiamine diphosphate ⇌ Hydroxy ethyl Thiamin diphosphate + pyruvate  (cytosol)
   Genes: 1064537.3.peg.3222 or 1064537.3.peg.3223

30. Lipoamide synthase (LPAMS)
   S-Acetyldihydrolipoamide + Thiamine diphosphate → Hydroxy ethyl Thiamin diphosphate + lipoamide  (cytosol)
   Genes: g.23654.CDS.2392 or (g.23654.CDS.1364 and (g.23654.CDS.1593 or g.23654.CDS.2435))

31. 3 hydroxyisobutyrate dehydrogenase (HIBD)
   3-hydroxy-2-methylpropanoate + NAD+ → 2-methyl-3-oxopropanoate + H+ + NADH  (cytosol)
   Genes: g.23654.CDS.3389 or g.23654.CDS.700 or g.23654.CDS.2491

32. 3-isopropylmalate dehydrogenase (EC 1.1.1.85) (IPMDr)
   3-Carboxy-2-hydroxy-4-methylpentanoate + NAD+ ⇌ 3-Carboxy-4-methyl-2-oxopentanoate + H+ + NADH  (cytosol)
   Genes: 1064537.3.peg.3217

33. 2-Oxo-4-methyl-3-carboxypentanoate decarboxylation (OMCDC), EC 1.1.1.85
   3-Carboxy-4-methyl-2-oxopentanoate + H+ → 4-methyl-2-oxopentanoate + CO2  (cytosol)
   Genes: g.23654.CDS.2934

34. 3-isopropylmalate dehydratase (IPPMIa), EC 4.2.1.33
   3-Carboxy-2-hydroxy-4-methylpentanoate ⇌ 2-Isopropylmaleate + H2O  (cytosol)
   Genes: 1064537.3.peg.3189 or 1064537.3.peg.3190

35. 2-isopropylmalate hydratase (IPPMIb), EC 4.2.1.33
   2-Isopropylmaleate + H2O ⇌ 3-Carboxy-3-hydroxy-4-methylpentanoate  (cytosol)
   Genes: g.23654.CDS.2947 or g.23654.CDS.3261 or (g.23654.CDS.3261 and g.23654.CDS.2947)

36. ketol-acid reductoisomerase (2,3-dihydroxy-3-methylbutanoate) (KARA1), EC 1.1.1.383, 1.1.1.86
   (R)-2,3-Dihydroxy-3-methylbutanoate + NADP+ ⇌ (S)-2-Acetolactate + H+ + NADPH  (cytosol)
   Genes: 1064537.3.peg.3221

37. (S)-2-Acetolactate isomerase (ALACI)
   (S)-2-Acetolactate ⇌ 2-Oxo-3-hydroxyisovalerate  (cytosol)
   Genes: g.23654.CDS.3281

38. ketol-acid reductoisomerase (2,3-dihydroxy-3-methylbutanoate) (KARA3)
   (R)-2,3-Dihydroxy-3-methylbutanoate + NADP+ ⇌ 2-Oxo-3-hydroxyisovalerate + H+ + NADPH  (cytosol)
   Genes: 1064537.3.peg.3221

39. 2-Methylacetyl-CoA thiolase (MACCOAT), EC 2.3.1.16, 2.3.1.9
   2-methylacetoacetyl-CoA(4-) + CoA → Acetyl-CoA + Propanoyl-CoA  (cytosol)
   Genes: g.23654.CDS.1070 or g.23654.CDS.459 or g.23654.CDS.3000

40. 3-oxoacid CoA-transferase (Succinyl-CoA: acetoacetate) (OCOAT1), EC 2.8.3.5
   acetoacetate + Succinyl-CoA → Acetoacetyl-CoA + Succinate  (cytosol)
   Genes: g.23654.CDS.718 or g.23654.CDS.595

Genes: g.23654.CDS.3281, g.23654.CDS.2469, g.23654.CDS.2018, 1064537.3.peg.2612, 1064537.3.peg.3222, 1064537.3.peg.3223, g.23654.CDS.2164, g.23654.CDS.300, g.23654.CDS.2167, 1064537.3.peg.3215, 1064537.3.peg.1851, 1064537.3.peg.3227, g.23654.CDS.3389, g.23654.CDS.700, g.23654.CDS.2491, 1064537.3.peg.3216, 1064537.3.peg.3217, 1064537.3.peg.3189, 1064537.3.peg.3190, g.23654.CDS.2947, g.23654.CDS.3261, 1064537.3.peg.3221, g.23654.CDS.2392, g.23654.CDS.1364, g.23654.CDS.1593, g.23654.CDS.2435, g.23654.CDS.1070, g.23654.CDS.459, g.23654.CDS.3000, g.23654.CDS.2338, g.23654.CDS.2436, g.23654.CDS.718, g.23654.CDS.595, g.23654.CDS.2934